One subsystem of Path2Models BMID000000142468, a genome-scale metabolic model of Escherichia coli P12b: 34 reactions and 42 genes.
The model assigns no subsystems; reactions are grouped by the KEGG pathway of their KEGG reaction, so a group may be only a fragment of its pathway. Arrows are two-way because the pipeline did not curate directions.

- beta-D-fructofuranose 6-phosphate(2-) <=> alpha-D-glucose 6-phosphate(2-) in the intracellular. alpha-D-Glucose 6-phosphate ketol-isomerase (EC 5.3.1.9), encoded by P12B_c4131 or MetaCyc_GI9X_4227_MONOMER. KEGG R02740.
- alpha-D-glucose 6-phosphate(2-) <=> alpha-D-glucose 1-phosphate(2-) in the intracellular. alpha-D-Glucose 1-phosphate 1,6-phosphomutase (EC 5.4.2.10, 5.4.2.2, 5.4.2.5, 5.4.2.6, 5.4.2.8), encoded by P12B_c0660 or MetaCyc_GI9X_676_MONOMER. KEGG R00959.
- H(+) + diphosphate(3-) + UDP-D-glucose(2-) <=> H(+) + UTP (3-) + alpha-D-glucose 1-phosphate(2-) in the intracellular. UTP:alpha-D-glucose-1-phosphate uridylyltransferase (EC 2.7.7.9), encoded by P12B_c1903 or P12B_c2144 or MetaCyc_GI9X_1939_MONOMER or MetaCyc_GI9X_2183_MONOMER. KEGG R00289.
- H2O + UDP-D-glucose(2-) <=> 2 H(+) + UMP(2-) + alpha-D-glucose 1-phosphate(2-) in the intracellular. UDP-glucose glucophosphohydrolase (EC 3.6.1.45, 3.6.1.8, 3.6.1.9), encoded by P12B_c2879. KEGG R00287.
- H(+) + ATP + alpha-D-glucose 1-phosphate(2-) <=> diphosphate(3-) + ADP-D-glucose in the intracellular. ATP:alpha-D-glucose-1-phosphate adenylyltransferase (EC 2.7.7.27), encoded by P12B_c3532 or MetaCyc_GI9X_3600_MONOMER. KEGG R00948.
- linear maltodextrin + ADP <=> ADP-D-glucose + linear maltodextrin in the intracellular. ADP-glucose:1,4-alpha-D-glucan 4-alpha-D-glucosyltransferase (EC 2.4.1.21), encoded by P12B_c3531. KEGG R02421, R06049.
- linear maltodextrin <=> starch in the intracellular. 1,4-alpha-D-Glucan:1,4-alpha-D-glucan 6-alpha-D-(1,4-alpha-D-glucano)-transferase (EC 2.4.1.18), encoded by P12B_c3534. KEGG R02110, R06186.
- starch <=> starch + H2O in the intracellular. 1,4-alpha-D-Glucan glucanohydrolase (EC 3.2.1.1), encoded by P12B_c1134 or P12B_c3700. KEGG R02108, R06209.
- linear maltodextrin + alpha-D-glucose 1-phosphate(2-) <=> starch + phosphate in the intracellular. 1,4-alpha-D-Glucan:orthophosphate alpha-D-glucosyltransferase (EC 2.4.1.1), encoded by P12B_c3518 or P12B_c3530. KEGG R02111, R06185.
- alpha,alpha-trehalose <=> starch in the intracellular. R09995, encoded by P12B_c3533. KEGG R09995.
- maltose <=> D-glucopyranose + linear maltodextrin in the intracellular. 1,4-alpha-D-Glucan:1,4-alpha-D-glucan 4-alpha-D-glycosyltransferase (EC 2.4.1.25), encoded by P12B_c3517 or P12B_c0415. KEGG R05196, R06069.
- alpha,alpha-trehalose + H2O <=> 2 D-glucopyranose in the intracellular. alpha,alpha-trehalose glucohydrolase (EC 3.2.1.28), encoded by P12B_c1938 or P12B_c3648. KEGG R00010, R06103.
- H2O + alpha,alpha-trehalose 6-phosphate(2-) <=> D-glucopyranose + beta-D-glucose 6-phosphate(2-) in the intracellular. alpha,alpha-Trehalose-6-phosphate phosphoglucohydrolase (EC 3.2.1.122, 3.2.1.93), encoded by P12B_c4345. KEGG R00837, R06113.
- beta-D-glucose 1-phosphate(2-) <=> beta-D-glucose 6-phosphate(2-) in the intracellular. beta-D-Glucose 1-phosphate 1,6-phosphomutase (EC 5.4.2.6), no gene assigned. KEGG R02728.
- sucrose + phosphate <=> beta-D-fructofuranose + alpha-D-glucose 1-phosphate(2-) in the intracellular. sucrose:phosphate alpha-D-glucosyltransferase (EC 2.4.1.7), encoded by P12B_c1785. KEGG R00803, R06034.
- H(+) + ADP + beta-D-fructofuranose 6-phosphate(2-) <=> beta-D-fructofuranose + ATP in the intracellular. ATP:D-fructose 6-phosphotransferase (EC 2.7.1.1, 2.7.1.4), encoded by P12B_c0407. KEGG R00760, R00867.
- sucrose + H2O <=> beta-D-fructofuranose + alpha-D-glucose in the intracellular. sucrose alpha-glucohydrolase (EC 3.2.1.20, 3.2.1.21, 3.2.1.22, 3.2.1.26, 3.2.1.48), encoded by P12B_c0415. KEGG R00802, R06088.
- H(+) + alpha-D-glucose 6-phosphate(2-) + ADP <=> ATP + alpha-D-glucose in the intracellular. ATP:alpha-D-glucose 6-phosphotransferase (EC 2.7.1.1, 2.7.1.2), encoded by P12B_c2507. KEGG R01786.
- H2O + D-glucoside <=> a primary alcohol + alpha-D-glucose in the intracellular. D-Glucoside glucohydrolase (EC 3.2.1.21), encoded by P12B_c2229. KEGG R03527.
- acceptor beta-D-glucuronoside + H2O <=> D-glucopyranuronate + a primary alcohol in the intracellular. beta-D-glucuronoside glucuronosohydrolase (EC 3.2.1.31), encoded by P12B_c1466. KEGG R01478.
- maltose + H2O <=> 2 alpha-D-glucose in the intracellular. maltose glucohydrolase (EC 3.2.1.20), encoded by P12B_c0415 or P12B_c3517. KEGG R00028, R06084.
- H2O + alpha-D-glucose 6-phosphate(2-) <=> phosphate + alpha-D-glucose in the intracellular. alpha-D-Glucose 6-phosphate phosphohydrolase (EC 3.1.3.9), encoded by P12B_c2507. KEGG R01788.
- alpha-D-glucose 1,6-bisphosphate(4-) + alpha-D-glucose <=> 2 alpha-D-glucose 1-phosphate(2-) in the intracellular. D-Glucose-1-phosphate:D-glucose-1-phosphate 6-phosphotransferase (EC 2.7.1.41), encoded by P12B_c0989. KEGG R00960.
- H(+) + UDP + alpha,alpha-trehalose 6-phosphate(2-) <=> alpha-D-glucose 6-phosphate(2-) + UDP-D-glucose(2-) in the intracellular. UDPglucose:D-glucose-6-phosphate 1-alpha-D-glucosyltransferase (EC 2.4.1.15), encoded by P12B_c1191 or MetaCyc_GI9X_1224_MONOMER. KEGG R02737, R06226.
- H2O + UDP-D-glucose(2-) + 2 NAD(+) <=> 3 H(+) + 2 NADH(2-) + UDP-alpha-D-glucuronate(3-) in the intracellular. UDP-glucose:NAD+ 6-oxidoreductase (EC 1.1.1.22), encoded by P12B_c2132 or MetaCyc_GI9X_2171_MONOMER. KEGG R00286.
- UDP + Cellulose <=> UDP-D-glucose(2-) + Cellulose in the intracellular. UDP-glucose:glycogen 4-alpha-D-glucosyltransferase (EC 2.4.1.12), encoded by P12B_c3663. KEGG R02889, R06023.
- H2O + Cellulose <=> beta-D-glucose + Cellulose in the intracellular. 1,4-beta-D-Glucan glucohydrolase (EC 3.2.1.21), encoded by P12B_c2229. KEGG R02887, R06077.
- H2O + cellobiose <=> 2 beta-D-glucose in the intracellular. cellobiose glucohydrolase (EC 3.2.1.21), encoded by P12B_c2229. KEGG R00026.
- H2O + Cellulose <=> cellobiose + Cellulose in the intracellular. 1,4-(1,3;1,4)-beta-D-Glucan 4-glucanohydrolase (EC 3.2.1.4, 3.2.1.91), encoded by P12B_c3661. KEGG R02886.
- H2O + a pectin <=> methanol + Pectate in the intracellular. Pectin pectylhydrolase (EC 3.1.1.11), encoded by P12B_c0734. KEGG R02362, R06250.
- H2O + alpha,alpha-trehalose 6-phosphate(2-) <=> alpha,alpha-trehalose + phosphate in the intracellular. Trehalose-6-phosphate phosphohydrolase (EC 3.1.3.12), encoded by P12B_c1190 or MetaCyc_GI9X_1223_MONOMER. KEGG R02778, R06228.
- 2 H(+) + alpha,alpha-trehalose 6-phosphate(2-) + Protein histidine <=> alpha,alpha-trehalose + Protein N(pi)-phospho-L-histidine in the intracellular. R02780 (EC 2.7.1.69), encoded by P12B_c2529 or P12B_c4346. KEGG R02780, R06229.
- 2 H(+) + maltose 6'-phosphate(2-) + Protein histidine <=> maltose + Protein N(pi)-phospho-L-histidine in the intracellular. Protein-N(pai)-phosphohistidine:sugar N(pai)-phosphotransferase (EC 2.7.1.69), encoded by P12B_c1461 or P12B_c2529. KEGG R04111, R06236.
- sucrose + phosphate <=> sucrose 6(F)-phosphate(2-) + H2O in the intracellular. sucrose-6F-phosphate phosphohydrolase (EC 3.1.3.24), encoded by MetaCyc_GI9X_2393_MONOMER. KEGG R00805, R06211.

Genes: P12B_c4131, MetaCyc_GI9X_4227_MONOMER, P12B_c0660, MetaCyc_GI9X_676_MONOMER, P12B_c2507, P12B_c1466, P12B_c1903, P12B_c2144, MetaCyc_GI9X_1939_MONOMER, MetaCyc_GI9X_2183_MONOMER, P12B_c2132, MetaCyc_GI9X_2171_MONOMER, P12B_c0734, P12B_c0407, P12B_c2879, P12B_c2229, P12B_c0415, P12B_c3661, P12B_c3663, P12B_c1191, MetaCyc_GI9X_1224_MONOMER, P12B_c3532, MetaCyc_GI9X_3600_MONOMER, P12B_c3534, P12B_c1190, MetaCyc_GI9X_1223_MONOMER, P12B_c1938, P12B_c3648, P12B_c4345, P12B_c1134, P12B_c3700, P12B_c3517, P12B_c3518, P12B_c3530, P12B_c3531, P12B_c1785, P12B_c2529, P12B_c4346, P12B_c1461, P12B_c3533, P12B_c0989, MetaCyc_GI9X_2393_MONOMER

Subsystem: Starch and sucrose metabolism